KBase model GCF_000010525.1: Glycerolipid metabolism
Organism: Azorhizobium caulinodans ORS 571
4 reactions and 10 genes.
The model file names no subsystems; reactions are grouped by the subsystem or pathway that their identifiers have in BiGG, VMH, KEGG or MetaCyc, so a group may be only a fragment of its pathway.

1. ATP:glycerol 3-phosphotransferase (rxn00615_c0), EC 2.7.1.30
   ATP + Glycerol ⇌ ADP + H+ + Glycerol-3-phosphate  (cytosol)
   Genes: AZC_RS14020

2. Glycerol:NAD+ oxidoreductase (rxn00763_c0), EC 1.1.1.-, 1.1.1.1, 1.1.1.21
   NAD + Glycerol ⇌ NADH + H+ + D-Glyceraldehyde  (cytosol)
   Genes: AZC_RS03910 and AZC_RS12460 and AZC_RS01630 and AZC_RS07265

3. D-Glyceraldehyde:NAD+ oxidoreductase (rxn01286_c0), EC 1.2.1.3
   H2O + NAD + D-Glyceraldehyde → NADH + 2 H+ + Glycerate  (cytosol)
   Genes: AZC_RS15010 and AZC_RS09935 and AZC_RS10550 and AZC_RS09275

4. ATP:glycerone phosphotransferase (rxn00744_c0), EC 2.7.1.29
   ATP + Glycerone ⇌ ADP + H+ + Glycerone-phosphate  (cytosol)
   Genes: AZC_RS24115